Terpenoid backbone biosynthesis in Bifidobacterium bifidum
Subsystem of Bifidobacterium_bifidum (ChildrenGutMicrobialGEMs), a genome-scale metabolic model of Bifidobacterium bifidum. It holds 12 reactions.

- H+ + NADPH + 1-Hydroxy-2-methyl-2-butenyl 4-diphosphate => H2O + NADP + Isopentenyldiphosphate in the cyrosol. isopentenyl-diphosphate:NAD(P)+ oxidoreductase (EC 1.17.1.2), no gene assigned.
- 7 Isopentenyldiphosphate + trans,trans,cis-Geranylgeranyl diphosphate => 7 PPi + Bactoprenyl diphosphate in the cyrosol. di-trans,poly-cis-Decaprenyl-diphosphate:isopentenyl-diphosphate (EC 2.5.1.31), no gene assigned.
- Isopentenyldiphosphate + Geranyldiphosphate => PPi + Farnesyldiphosphate in the cyrosol. Geranyl-diphosphate:isopentenyl-diphosphate geranyltrans-transferase (EC 2.5.1.1), no gene assigned.
- 7 Isopentenyldiphosphate + Farnesyldiphosphate => 7 PPi + all trans Decaprenyl diphosphate in the cyrosol. decaprenyl synthase (EC 2.5.1.91), encoded by unknown gene.
- Isopentenyldiphosphate + DMAPP => PPi + Geranyldiphosphate in the cyrosol. Dimethylallyl-diphosphate:isopentenyl-diphosphate (EC 2.5.1.1), no gene assigned.
- H+ + NADPH + 1-Hydroxy-2-methyl-2-butenyl 4-diphosphate => H2O + NADP + DMAPP in the cyrosol. dimethyallyl diphosphate:NADP+ oxidoreductase (EC 1.17.1.2), no gene assigned.
- NADP + 2-C-methyl-D-erythritol4-phosphate <=> H+ + NADPH + 1-deoxy-D-xylulose5-phosphate in the cyrosol. 1-Deoxy-D-xylulose-5-phosphate isomeroreductase (EC 1.1.1.267), no gene assigned.
- H+ + NADH + 1-Hydroxy-2-methyl-2-butenyl 4-diphosphate => H2O + NAD + Isopentenyldiphosphate in the cyrosol. 1-hydroxy-2-methyl-2-(E)-butenyl 4-diphosphate reductase (ipdp) (EC 1.17.1.2), no gene assigned.
- H+ + NADH + 1-Hydroxy-2-methyl-2-butenyl 4-diphosphate => H2O + NAD + DMAPP in the cyrosol. 1-hydroxy-2-methyl-2-(E)-butenyl 4-diphosphate reductase (dmpp) (EC 1.17.1.2), no gene assigned.
- CTP + 2-C-methyl-D-erythritol4-phosphate <=> PPi + 4--cytidine5-diphospho-2-C-methyl-D-erythritol in the cyrosol. CTP: 2-C-Methyl-D-erythritol 4-phosphate cytidylyltransferase (EC 2.7.7.60), no gene assigned.
- ATP + 4--cytidine5-diphospho-2-C-methyl-D-erythritol <=> ADP + 2-phospho-4--cytidine5-diphospho-2-C-methyl-D-erythritol in the cyrosol. ATP: 4-(Cytidine 5'-diphospho)-2-C-methyl-D-erythritol (EC 2.7.1.148), no gene assigned.
- 2-phospho-4--cytidine5-diphospho-2-C-methyl-D-erythritol <=> 2-C-methyl-D-erythritol2-4-cyclodiphosphate + CMP in the cyrosol. 2-Phospho-4-(cytidine 5'-diphospho)-2-C-methyl-D-erythritol (EC 4.6.1.12), no gene assigned.